Cardiolipin Biosynthesis CL(18:0/18:1(9Z)/18:1(11Z)/20:1(11Z)) (SMP0099123, PW100146)

Organism: Drosophila melanogaster
Category: Metabolic

Description
Cardiolipin (CL) is an important component of the inner mitochondrial membrane where it constitutes about 20% of the total lipid composition. It is essential for the optimal function of numerous enzymes that are involved in mitochondrial energy metabolism (Wikipedia). Cardiolipin biosynthesis occurs mainly in the mitochondria, but there also exists an alternative synthesis route for CDP-diacylglycerol that takes place in the endoplasmic reticulum. This second route may supplement this pathway. All membrane-localized enzymes are coloured dark green in the image. First, dihydroxyacetone phosphate (or glycerone phosphate) from glycolysis is used by the cytosolic enzyme glycerol-3-phosphate dehydrogenase [NAD(+)] to synthesize sn-glycerol 3-phosphate. Second, the mitochondrial outer membrane enzyme glycerol-3-phosphate acyltransferase esterifies an acyl-group to the sn-1 position of sn-glycerol 3-phosphate to form 1-acyl-sn-glycerol 3-phosphate (lysophosphatidic acid or LPA). Third, the enzyme 1-acyl-sn-glycerol-3-phosphate acyltransferase converts LPA into phosphatidic acid (PA or 1,2-diacyl-sn-glycerol 3-phosphate) by esterifying an acyl-group to the sn-2 position of the glycerol backbone. PA is then transferred to the inner mitochondrial membrane to continue cardiolipin synthesis. Fourth, magnesium-dependent phosphatidate cytidylyltransferase catalyzes the conversion of PA into CDP-diacylglycerol. Fifth, CDP-diacylglycerol--glycerol-3-phosphate 3-phosphatidyltransferase synthesizes phosphatidylglycerophosphate (PGP). Sixth, phosphatidylglycerophosphatase and protein-tyrosine phosphatase dephosphorylates PGP to form phosphatidylglycerol (PG). Last, cardiolipin synthase catalyzes the synthesis of cardiolipin by transferring a phosphatidyl group from a second CDP-diacylglycerol to PG. It requires a divalent metal cation cofactor.

Reactions
1. NADH + Dihydroxyacetone phosphate + Hydrogen Ion => NAD + Glycerol 3-phosphate; enzyme: Glycerol-3-phosphate dehydrogenase [NAD(+)], cytoplasmic (Gpdh)
2. Stearoyl-CoA + Glycerol 3-phosphate => Coenzyme A + LPA(18:0/0:0); enzyme: BcDNA.GH07066 (mino)
3. LPA(18:0/0:0) + Oleoyl-CoA => Coenzyme A + PA(18:0/18:1(9Z)); enzyme: 1-acyl-sn-glycerol-3-phosphate acyltransferase (Agpat1)
4. Transport: PA(18:0/18:1(9Z)) [Mitochondrial Outer Membrane] => PA(18:0/18:1(9Z)) [Mitochondrial Inner Membrane]
5. Cytidine triphosphate + PA(18:0/18:1(9Z)) => CDP-DG(18:0/18:1(9Z)) + Pyrophosphate; enzyme: Phosphatidate cytidylyltransferase (CdsA-RA); EC 2.7.7.41
6. CDP-DG(18:0/18:1(9Z)) + Glycerol 3-phosphate => Cytidine monophosphate + PGP(18:0/18:1(9Z)); enzyme: CDP-diacylglycerol--glycerol-3-phosphate 3-phosphatidyltransferase (PL D); EC 2.7.8.5
7. Water + PGP(18:0/18:1(9Z)) => PG(18:0/18:1(9Z)) + Phosphate; enzyme: Phosphatidylglycerophosphatase and protein-tyrosine phosphatase 1 (PTPMT1)
8. PG(18:0/18:1(9Z)) + CDP-DG(18:1(11Z)/20:1(11Z)) => Cytidine monophosphate + CL(18:0/18:1(9Z)/18:1(11Z)/20:1(11Z)); enzyme: Probable cardiolipin synthase (CMP-forming) (CLS)

Linked pathways
Glycolysis via Dihydroxyacetone phosphate

Proteins
Phosphatidate cytidylyltransferase (CdsA-RA, B6IDT4); BcDNA.GH07066 (mino, Q9Y137); 1-acyl-sn-glycerol-3-phosphate acyltransferase (Agpat1, Q9VYJ4); Glycerol-3-phosphate dehydrogenase [NAD(+)], cytoplasmic (Gpdh, Q9VML0); CDP-diacylglycerol--glycerol-3-phosphate 3-phosphatidyltransferase (PL D, Q9VE36); Phosphatidylglycerophosphatase and protein-tyrosine phosphatase 1 (PTPMT1, Q9VCI6); Probable cardiolipin synthase (CMP-forming) (CLS, Q9VBN4)

Metabolites
CDP-DG(18:0/18:1(9Z)); CDP-DG(18:1(11Z)/20:1(11Z)); CL(18:0/18:1(9Z)/18:1(11Z)/20:1(11Z)); Coenzyme A; Cytidine monophosphate; Cytidine triphosphate; Dihydroxyacetone phosphate; Glycerol 3-phosphate; Hydrogen Ion; LPA(18:0/0:0); NAD; NADH; Oleoyl-CoA; PA(18:0/18:1(9Z)); PG(18:0/18:1(9Z)); PGP(18:0/18:1(9Z)); Phosphate; Pyrophosphate; Stearoyl-CoA; Water